# Fatty acid metabolism - Bacillus sp. 1NLA3E
KEGG pathway baci01212
Organism: Bacillus sp. 1NLA3E (Prokaryotes > Bacteria > Bacilli > Bacillus)
Genes are placed on KEGG's reference pathway by orthology. The organism may not use every step.
Class: Pathway map

Fatty acid biosynthesis, elongation (module M00083, complete in this genome):
(1) Acetyl-[acyl-carrier protein] + Malonyl-[acyl-carrier protein] => Acetoacetyl-[acp]. Acetyl-[acyl-carrier protein] + Malonyl-[acyl-carrier protein] <=> Acetoacetyl-[acp] + CO2 + Acyl-carrier protein (R04355, EC 2.3.1.179). Catalysed by 3-oxoacyl-[acyl-carrier-protein] synthase II: B1NLA3E_04760, B1NLA3E_10855, B1NLA3E_20660.
(2) Acetoacetyl-[acp] => (3R)-3-Hydroxybutanoyl-[acyl-carrier protein]. (3R)-3-Hydroxybutanoyl-[acyl-carrier protein] + NADP+ <=> Acetoacetyl-[acp] + NADPH + H+ (R04533, EC 1.1.1.100). Catalysed by 3-oxoacyl-[acyl-carrier protein] reductase: B1NLA3E_04220, fabG (B1NLA3E_06415), fabG (B1NLA3E_06770), B1NLA3E_11190, B1NLA3E_11925.
(3) (3R)-3-Hydroxybutanoyl-[acyl-carrier protein] => But-2-enoyl-[acyl-carrier protein]. (3R)-3-Hydroxybutanoyl-[acyl-carrier protein] <=> But-2-enoyl-[acyl-carrier protein] + H2O (R04428, EC 4.2.1.59). Catalysed by 3-hydroxyacyl-[acyl-carrier-protein] dehydratase: fabZ (B1NLA3E_21210).
(4) But-2-enoyl-[acyl-carrier protein] => Butyryl-[acp]. Butyryl-[acp] + NAD+ <=> But-2-enoyl-[acyl-carrier protein] + NADH + H+ (R04429, EC 1.3.1.9). Catalysed by enoyl-[acyl-carrier protein] reductase I: B1NLA3E_04880. Alternatively: Butyryl-[acp] + NADP+ <=> But-2-enoyl-[acyl-carrier protein] + NADPH + H+ (R04430, EC 1.3.1.10, 1.3.1.104). Catalysed by enoyl-[acyl-carrier protein] reductase I: B1NLA3E_04880; enoyl-[acyl-carrier protein] reductase III: B1NLA3E_03370.
(5) Butyryl-[acp] + Malonyl-[acyl-carrier protein] => 3-Oxohexanoyl-[acp]. Butyryl-[acp] + Malonyl-[acyl-carrier protein] <=> 3-Oxohexanoyl-[acp] + CO2 + Acyl-carrier protein (R04952, EC 2.3.1.179). Catalysed by 3-oxoacyl-[acyl-carrier-protein] synthase II: B1NLA3E_04760, B1NLA3E_10855, B1NLA3E_20660.
(6) 3-Oxohexanoyl-[acp] => (3R)-3-Hydroxyhexanoyl-[acyl-carrier protein]. (3R)-3-Hydroxyhexanoyl-[acyl-carrier protein] + NADP+ <=> 3-Oxohexanoyl-[acp] + NADPH + H+ (R04953, EC 1.1.1.100). Catalysed by 3-oxoacyl-[acyl-carrier protein] reductase: B1NLA3E_04220, fabG, B1NLA3E_11190, B1NLA3E_11925.
(7) (3R)-3-Hydroxyhexanoyl-[acyl-carrier protein] => trans-Hex-2-enoyl-[acp]. (3R)-3-Hydroxyhexanoyl-[acyl-carrier protein] <=> trans-Hex-2-enoyl-[acp] + H2O (R04954, EC 4.2.1.59). Catalysed by 3-hydroxyacyl-[acyl-carrier-protein] dehydratase: fabZ.
(8) trans-Hex-2-enoyl-[acp] => Hexanoyl-[acp]. Hexanoyl-[acp] + NAD+ <=> trans-Hex-2-enoyl-[acp] + NADH + H+ (R04955, EC 1.3.1.9). Catalysed by enoyl-[acyl-carrier protein] reductase I: B1NLA3E_04880. Alternatively: Hexanoyl-[acp] + NADP+ <=> trans-Hex-2-enoyl-[acp] + NADPH + H+ (R04956, EC 1.3.1.10, 1.3.1.104). Catalysed by enoyl-[acyl-carrier protein] reductase I: B1NLA3E_04880; enoyl-[acyl-carrier protein] reductase III: B1NLA3E_03370.
(9) Hexanoyl-[acp] + Malonyl-[acyl-carrier protein] => 3-Oxooctanoyl-[acp]. Hexanoyl-[acp] + Malonyl-[acyl-carrier protein] <=> 3-Oxooctanoyl-[acp] + CO2 + Acyl-carrier protein (R04957, EC 2.3.1.179). Catalysed by 3-oxoacyl-[acyl-carrier-protein] synthase II: B1NLA3E_04760, B1NLA3E_10855, B1NLA3E_20660.
(10) 3-Oxooctanoyl-[acp] => (3R)-3-Hydroxyoctanoyl-[acyl-carrier protein]. (3R)-3-Hydroxyoctanoyl-[acyl-carrier protein] + NADP+ <=> 3-Oxooctanoyl-[acp] + NADPH + H+ (R04536, EC 1.1.1.100). Catalysed by 3-oxoacyl-[acyl-carrier protein] reductase: B1NLA3E_04220, fabG, B1NLA3E_11190, B1NLA3E_11925.
(11) (3R)-3-Hydroxyoctanoyl-[acyl-carrier protein] => trans-Oct-2-enoyl-[acp]. (3R)-3-Hydroxyoctanoyl-[acyl-carrier protein] <=> trans-Oct-2-enoyl-[acp] + H2O (R04537, EC 4.2.1.59). Catalysed by 3-hydroxyacyl-[acyl-carrier-protein] dehydratase: fabZ.
(12) trans-Oct-2-enoyl-[acp] => Octanoyl-[acp]. Octanoyl-[acp] + NAD+ <=> trans-Oct-2-enoyl-[acp] + NADH + H+ (R04958, EC 1.3.1.9). Catalysed by enoyl-[acyl-carrier protein] reductase I: B1NLA3E_04880. Alternatively: Octanoyl-[acp] + NADP+ <=> trans-Oct-2-enoyl-[acp] + NADPH + H+ (R04959, EC 1.3.1.10, 1.3.1.104). Catalysed by enoyl-[acyl-carrier protein] reductase I: B1NLA3E_04880; enoyl-[acyl-carrier protein] reductase III: B1NLA3E_03370.
(13) Octanoyl-[acp] + Malonyl-[acyl-carrier protein] => 3-Oxodecanoyl-[acp]. Octanoyl-[acp] + Malonyl-[acyl-carrier protein] <=> 3-Oxodecanoyl-[acp] + CO2 + Acyl-carrier protein (R04960, EC 2.3.1.179). Catalysed by 3-oxoacyl-[acyl-carrier-protein] synthase II: B1NLA3E_04760, B1NLA3E_10855, B1NLA3E_20660.
(14) 3-Oxodecanoyl-[acp] => (3R)-3-Hydroxydecanoyl-[acyl-carrier protein]. (3R)-3-Hydroxydecanoyl-[acyl-carrier protein] + NADP+ <=> 3-Oxodecanoyl-[acp] + NADPH (R04534, EC 1.1.1.100). Catalysed by 3-oxoacyl-[acyl-carrier protein] reductase: B1NLA3E_04220, fabG, B1NLA3E_11190, B1NLA3E_11925.
(15) (3R)-3-Hydroxydecanoyl-[acyl-carrier protein] => trans-Dec-2-enoyl-[acp]. (3R)-3-Hydroxydecanoyl-[acyl-carrier protein] <=> trans-Dec-2-enoyl-[acp] + H2O (R04535, EC 4.2.1.59). Catalysed by 3-hydroxyacyl-[acyl-carrier-protein] dehydratase: fabZ.
(16) trans-Dec-2-enoyl-[acp] => Decanoyl-[acp]. Decanoyl-[acp] + NAD+ <=> trans-Dec-2-enoyl-[acp] + NADH + H+ (R04961, EC 1.3.1.9). Catalysed by enoyl-[acyl-carrier protein] reductase I: B1NLA3E_04880. Alternatively: Decanoyl-[acp] + NADP+ <=> trans-Dec-2-enoyl-[acp] + NADPH + H+ (R04962, EC 1.3.1.10, 1.3.1.104). Catalysed by enoyl-[acyl-carrier protein] reductase I: B1NLA3E_04880; enoyl-[acyl-carrier protein] reductase III: B1NLA3E_03370.
(17) Decanoyl-[acp] + Malonyl-[acyl-carrier protein] => 3-Oxododecanoyl-[acp]. Decanoyl-[acp] + Malonyl-[acyl-carrier protein] <=> 3-Oxododecanoyl-[acp] + CO2 + Acyl-carrier protein (R04963, EC 2.3.1.179). Catalysed by 3-oxoacyl-[acyl-carrier-protein] synthase II: B1NLA3E_04760, B1NLA3E_10855, B1NLA3E_20660.
(18) 3-Oxododecanoyl-[acp] => (3R)-3-Hydroxydodecanoyl-[acyl-carrier protein]. (3R)-3-Hydroxydodecanoyl-[acyl-carrier protein] + NADP+ <=> 3-Oxododecanoyl-[acp] + NADPH + H+ (R04964, EC 1.1.1.100). Catalysed by 3-oxoacyl-[acyl-carrier protein] reductase: B1NLA3E_04220, fabG, B1NLA3E_11190, B1NLA3E_11925.
(19) (3R)-3-Hydroxydodecanoyl-[acyl-carrier protein] => trans-Dodec-2-enoyl-[acp]. (3R)-3-Hydroxydodecanoyl-[acyl-carrier protein] <=> trans-Dodec-2-enoyl-[acp] + H2O (R04965, EC 4.2.1.59). Catalysed by 3-hydroxyacyl-[acyl-carrier-protein] dehydratase: fabZ.
(20) trans-Dodec-2-enoyl-[acp] => Dodecanoyl-[acyl-carrier protein]. Dodecanoyl-[acyl-carrier protein] + NAD+ <=> trans-Dodec-2-enoyl-[acp] + NADH + H+ (R04724, EC 1.3.1.9). Catalysed by enoyl-[acyl-carrier protein] reductase I: B1NLA3E_04880. Alternatively: Dodecanoyl-[acyl-carrier protein] + NADP+ <=> trans-Dodec-2-enoyl-[acp] + NADPH + H+ (R04725, EC 1.3.1.10, 1.3.1.104). Catalysed by enoyl-[acyl-carrier protein] reductase I: B1NLA3E_04880; enoyl-[acyl-carrier protein] reductase III: B1NLA3E_03370.
(21) Dodecanoyl-[acyl-carrier protein] + Malonyl-[acyl-carrier protein] => 3-Oxotetradecanoyl-[acp]. Dodecanoyl-[acyl-carrier protein] + Malonyl-[acyl-carrier protein] <=> 3-Oxotetradecanoyl-[acp] + CO2 + Acyl-carrier protein (R04726, EC 2.3.1.179). Catalysed by 3-oxoacyl-[acyl-carrier-protein] synthase II: B1NLA3E_04760, B1NLA3E_10855, B1NLA3E_20660.
(22) 3-Oxotetradecanoyl-[acp] => (3R)-3-Hydroxytetradecanoyl-[acyl-carrier protein]. (3R)-3-Hydroxytetradecanoyl-[acyl-carrier protein] + NADP+ <=> 3-Oxotetradecanoyl-[acp] + NADPH + H+ (R04566, EC 1.1.1.100). Catalysed by 3-oxoacyl-[acyl-carrier protein] reductase: B1NLA3E_04220, fabG, B1NLA3E_11190, B1NLA3E_11925.
(23) (3R)-3-Hydroxytetradecanoyl-[acyl-carrier protein] => trans-Tetradec-2-enoyl-[acp]. (3R)-3-Hydroxytetradecanoyl-[acyl-carrier protein] <=> trans-Tetradec-2-enoyl-[acp] + H2O (R04568, EC 4.2.1.59). Catalysed by 3-hydroxyacyl-[acyl-carrier-protein] dehydratase: fabZ.
(24) trans-Tetradec-2-enoyl-[acp] => Tetradecanoyl-[acp]. Tetradecanoyl-[acp] + NAD+ <=> trans-Tetradec-2-enoyl-[acp] + NADH + H+ (R04966, EC 1.3.1.9). Catalysed by enoyl-[acyl-carrier protein] reductase I: B1NLA3E_04880. Alternatively: Tetradecanoyl-[acp] + NADP+ <=> trans-Tetradec-2-enoyl-[acp] + NADPH + H+ (R04967, EC 1.3.1.10, 1.3.1.104). Catalysed by enoyl-[acyl-carrier protein] reductase I: B1NLA3E_04880; enoyl-[acyl-carrier protein] reductase III: B1NLA3E_03370.
(25) Tetradecanoyl-[acp] + Malonyl-[acyl-carrier protein] => 3-Oxohexadecanoyl-[acp]. Tetradecanoyl-[acp] + Malonyl-[acyl-carrier protein] <=> 3-Oxohexadecanoyl-[acp] + CO2 + Acyl-carrier protein (R04968, EC 2.3.1.179). Catalysed by 3-oxoacyl-[acyl-carrier-protein] synthase II: B1NLA3E_04760, B1NLA3E_10855, B1NLA3E_20660.
(26) 3-Oxohexadecanoyl-[acp] => (3R)-3-Hydroxypalmitoyl-[acyl-carrier protein]. (3R)-3-Hydroxypalmitoyl-[acyl-carrier protein] + NADP+ <=> 3-Oxohexadecanoyl-[acp] + NADPH + H+ (R04543, EC 1.1.1.100). Catalysed by 3-oxoacyl-[acyl-carrier protein] reductase: B1NLA3E_04220, fabG, B1NLA3E_11190, B1NLA3E_11925.
(27) (3R)-3-Hydroxypalmitoyl-[acyl-carrier protein] => trans-Hexadec-2-enoyl-[acp]. (3R)-3-Hydroxypalmitoyl-[acyl-carrier protein] <=> trans-Hexadec-2-enoyl-[acp] + H2O (R04544, EC 4.2.1.59). Catalysed by 3-hydroxyacyl-[acyl-carrier-protein] dehydratase: fabZ.
(28) trans-Hexadec-2-enoyl-[acp] => Hexadecanoyl-[acp]. Hexadecanoyl-[acp] + NAD+ <=> trans-Hexadec-2-enoyl-[acp] + NADH + H+ (R04969, EC 1.3.1.9). Catalysed by enoyl-[acyl-carrier protein] reductase I: B1NLA3E_04880. Alternatively: Hexadecanoyl-[acp] + NADP+ <=> trans-Hexadec-2-enoyl-[acp] + NADPH + H+ (R04970, EC 1.3.1.10, 1.3.1.104). Catalysed by enoyl-[acyl-carrier protein] reductase I: B1NLA3E_04880; enoyl-[acyl-carrier protein] reductase III: B1NLA3E_03370.

Fatty acid biosynthesis, initiation (module M00082, complete in this genome):
(1) Acetyl-CoA => Malonyl-CoA. ATP + Acetyl-CoA + HCO3- <=> ADP + Orthophosphate + Malonyl-CoA (R00742, EC 6.4.1.2). Catalysed by acetyl-CoA carboxylase, biotin carboxylase subunit: B1NLA3E_07730, B1NLA3E_15470; acetyl-CoA carboxylase carboxyl transferase subunit alpha: B1NLA3E_17185; acetyl-CoA carboxylase carboxyl transferase subunit beta: B1NLA3E_17190; acetyl-CoA carboxylase biotin carboxyl carrier protein: B1NLA3E_07735, B1NLA3E_15475.
(2) Malonyl-CoA => Malonyl-[acyl-carrier protein]. Malonyl-CoA + Acyl-carrier protein <=> CoA + Malonyl-[acyl-carrier protein] (R01626, EC 2.3.1.39). Catalysed by [acyl-carrier-protein] S-malonyltransferase: B1NLA3E_06410.
(3) From the substrate of step 1: Acetyl-CoA => Acetyl-[acyl-carrier protein]. Reaction R01624. No gene is listed for this step.
(4) Acetyl-[acyl-carrier protein] + Malonyl-[acyl-carrier protein] => Acetoacetyl-[acp]. Reaction R04355 (B1NLA3E_04760, B1NLA3E_10855, B1NLA3E_20660), as in step 1 of module M00083.
  Alternative to steps 3-4: Acetyl-CoA + Malonyl-[acyl-carrier protein] => Acetoacetyl-[acp]. Acetyl-CoA + Malonyl-[acyl-carrier protein] <=> Acetoacetyl-[acp] + CoA + CO2 (R10707, EC 2.3.1.180). Catalysed by 3-oxoacyl-[acyl-carrier-protein] synthase III: B1NLA3E_04210, B1NLA3E_04755, B1NLA3E_10860, B1NLA3E_17920.

beta-Oxidation (module M00087, partly present):
(1) Palmitoyl-CoA => trans-Hexadec-2-enoyl-CoA. Reaction R01279. No gene is listed for this step.
(2) trans-Hexadec-2-enoyl-CoA <=> (S)-3-Hydroxyhexadecanoyl-CoA. (S)-3-Hydroxyhexadecanoyl-CoA <=> trans-Hexadec-2-enoyl-CoA + H2O (R04738, EC 4.2.1.17). Catalysed by enoyl-CoA hydratase: B1NLA3E_16985.
(3) (S)-3-Hydroxyhexadecanoyl-CoA <=> 3-Oxopalmitoyl-CoA. (S)-3-Hydroxyhexadecanoyl-CoA + NAD+ <=> 3-Oxopalmitoyl-CoA + NADH + H+ (R04737, EC 1.1.1.35). Catalysed by 3-hydroxyacyl-CoA dehydrogenase: B1NLA3E_18820.
(4) 3-Oxopalmitoyl-CoA <=> Tetradecanoyl-CoA + Acetyl-CoA. Tetradecanoyl-CoA + Acetyl-CoA <=> CoA + 3-Oxopalmitoyl-CoA (R03991, EC 2.3.1.16). Catalysed by acetyl-CoA acyltransferase: B1NLA3E_18815.
(5) Tetradecanoyl-CoA => trans-Tetradec-2-enoyl-CoA. Reaction R03990. No gene is listed for this step.
(6) trans-Tetradec-2-enoyl-CoA <=> (S)-3-Hydroxytetradecanoyl-CoA. (S)-3-Hydroxytetradecanoyl-CoA <=> trans-Tetradec-2-enoyl-CoA + H2O (R04740, EC 4.2.1.17). Catalysed by enoyl-CoA hydratase: B1NLA3E_16985.
(7) (S)-3-Hydroxytetradecanoyl-CoA <=> 3-Oxotetradecanoyl-CoA. (S)-3-Hydroxytetradecanoyl-CoA + NAD+ <=> 3-Oxotetradecanoyl-CoA + NADH (R04739, EC 1.1.1.35). Catalysed by 3-hydroxyacyl-CoA dehydrogenase: B1NLA3E_18820.
(8) 3-Oxotetradecanoyl-CoA <=> Lauroyl-CoA + Acetyl-CoA. Lauroyl-CoA + Acetyl-CoA <=> CoA + 3-Oxotetradecanoyl-CoA (R03858, EC 2.3.1.16). Catalysed by acetyl-CoA acyltransferase: B1NLA3E_18815.
(9) Lauroyl-CoA => 2-trans-Dodecenoyl-CoA. Reaction R03857. No gene is listed for this step.
(10) 2-trans-Dodecenoyl-CoA <=> (S)-3-Hydroxydodecanoyl-CoA. (S)-3-Hydroxydodecanoyl-CoA <=> 2-trans-Dodecenoyl-CoA + H2O (R04170, EC 4.2.1.17). Catalysed by enoyl-CoA hydratase: B1NLA3E_16985.
(11) (S)-3-Hydroxydodecanoyl-CoA <=> 3-Oxododecanoyl-CoA. (S)-3-Hydroxydodecanoyl-CoA + NAD+ <=> 3-Oxododecanoyl-CoA + NADH + H+ (R04741, EC 1.1.1.35). Catalysed by 3-hydroxyacyl-CoA dehydrogenase: B1NLA3E_18820.
(12) 3-Oxododecanoyl-CoA <=> Decanoyl-CoA + Acetyl-CoA. Decanoyl-CoA + Acetyl-CoA <=> CoA + 3-Oxododecanoyl-CoA (R04742, EC 2.3.1.16). Catalysed by acetyl-CoA acyltransferase: B1NLA3E_18815.
(13) Decanoyl-CoA => trans-Dec-2-enoyl-CoA. Reaction R04754. No gene is listed for this step.
(14) trans-Dec-2-enoyl-CoA <=> (S)-Hydroxydecanoyl-CoA. (S)-Hydroxydecanoyl-CoA <=> trans-Dec-2-enoyl-CoA + H2O (R04744, EC 4.2.1.17). Catalysed by enoyl-CoA hydratase: B1NLA3E_16985.
(15) (S)-Hydroxydecanoyl-CoA <=> 3-Oxodecanoyl-CoA. (S)-Hydroxydecanoyl-CoA + NAD+ <=> 3-Oxodecanoyl-CoA + NADH + H+ (R04743, EC 1.1.1.35). Catalysed by 3-hydroxyacyl-CoA dehydrogenase: B1NLA3E_18820.
(16) 3-Oxodecanoyl-CoA <=> Octanoyl-CoA + Acetyl-CoA. Octanoyl-CoA + Acetyl-CoA <=> CoA + 3-Oxodecanoyl-CoA (R03778, EC 2.3.1.16). Catalysed by acetyl-CoA acyltransferase: B1NLA3E_18815.
(17) Octanoyl-CoA => trans-Oct-2-enoyl-CoA. Reaction R03777. No gene is listed for this step.
(18) trans-Oct-2-enoyl-CoA <=> (S)-3-Hydroxyoctanoyl-CoA. (S)-3-Hydroxyoctanoyl-CoA <=> trans-Oct-2-enoyl-CoA + H2O (R04746, EC 4.2.1.17). Catalysed by enoyl-CoA hydratase: B1NLA3E_16985.
(19) (S)-3-Hydroxyoctanoyl-CoA <=> 3-Oxooctanoyl-CoA. (S)-3-Hydroxyoctanoyl-CoA + NAD+ <=> 3-Oxooctanoyl-CoA + NADH + H+ (R04745, EC 1.1.1.35). Catalysed by 3-hydroxyacyl-CoA dehydrogenase: B1NLA3E_18820.
(20) 3-Oxooctanoyl-CoA <=> Hexanoyl-CoA + Acetyl-CoA. Hexanoyl-CoA + Acetyl-CoA <=> CoA + 3-Oxooctanoyl-CoA (R04747, EC 2.3.1.16). Catalysed by acetyl-CoA acyltransferase: B1NLA3E_18815.
(21) Hexanoyl-CoA => trans-Hex-2-enoyl-CoA. Hexanoyl-CoA + FAD <=> trans-Hex-2-enoyl-CoA + FADH2 (R04751, EC 1.3.8.1). Catalysed by butyryl-CoA dehydrogenase: B1NLA3E_21650.
(22) trans-Hex-2-enoyl-CoA <=> (S)-Hydroxyhexanoyl-CoA. Reaction R04749. No gene is listed for this step.
(23) (S)-Hydroxyhexanoyl-CoA <=> 3-Oxohexanoyl-CoA. (S)-Hydroxyhexanoyl-CoA + NAD+ <=> 3-Oxohexanoyl-CoA + NADH + H+ (R04748, EC 1.1.1.35). Catalysed by 3-hydroxyacyl-CoA dehydrogenase: B1NLA3E_18820.
(24) 3-Oxohexanoyl-CoA <=> Butanoyl-CoA + Acetyl-CoA. Acetyl-CoA + Butanoyl-CoA <=> CoA + 3-Oxohexanoyl-CoA (R01177, EC 2.3.1.16, 2.3.1.9). Catalysed by acetyl-CoA C-acetyltransferase: B1NLA3E_20505, B1NLA3E_21665; acetyl-CoA acyltransferase: B1NLA3E_18815.
(25) Butanoyl-CoA <=> Crotonoyl-CoA. Butanoyl-CoA + FAD <=> FADH2 + Crotonoyl-CoA (R01175, EC 1.3.8.1). Catalysed by butyryl-CoA dehydrogenase: B1NLA3E_21650.
(26) Crotonoyl-CoA <=> (S)-3-Hydroxybutanoyl-CoA. (S)-3-Hydroxybutanoyl-CoA <=> Crotonoyl-CoA + H2O (R03026, EC 4.2.1.17). Catalysed by enoyl-CoA hydratase: B1NLA3E_16985.
(27) (S)-3-Hydroxybutanoyl-CoA <=> Acetoacetyl-CoA. (S)-3-Hydroxybutanoyl-CoA + NAD+ <=> Acetoacetyl-CoA + NADH + H+ (R01975, EC 1.1.1.35). Catalysed by 3-hydroxyacyl-CoA dehydrogenase: B1NLA3E_18820.
(28) Acetoacetyl-CoA <=> Acetyl-CoA. 2 Acetyl-CoA <=> CoA + Acetoacetyl-CoA (R00238, EC 2.3.1.16, 2.3.1.9). Catalysed by acetyl-CoA C-acetyltransferase: B1NLA3E_20505, B1NLA3E_21665; acetyl-CoA acyltransferase: B1NLA3E_18815.

Further reactions:
  Hexadecanoic acid => Palmitoyl-CoA. ATP + Hexadecanoic acid + CoA <=> AMP + Palmitoyl-CoA + Diphosphate (R01280, EC 6.2.1.3). Catalysed by long-chain-fatty-acid---CoA ligase: B1NLA3E_04030, B1NLA3E_17005.
  Hexadecanoyl-[acp] => 3-Oxostearoyl-[acp]. Hexadecanoyl-[acp] + Malonyl-[acyl-carrier protein] <=> 3-Oxostearoyl-[acp] + Acyl-carrier protein + CO2 (R07762, EC 2.3.1.179). Catalysed by 3-oxoacyl-[acyl-carrier-protein] synthase II: B1NLA3E_04760, B1NLA3E_10855, B1NLA3E_20660.
  3-Oxostearoyl-[acp] => (3R)-3-Hydroxyoctadecanoyl-[acyl-carrier protein]. 3-Oxostearoyl-[acp] + NADPH + H+ <=> (3R)-3-Hydroxyoctadecanoyl-[acyl-carrier protein] + NADP+ (R07763, EC 1.1.1.100). Catalysed by 3-oxoacyl-[acyl-carrier protein] reductase: B1NLA3E_04220, fabG, B1NLA3E_11190, B1NLA3E_11925.
  (3R)-3-Hydroxyoctadecanoyl-[acyl-carrier protein] => (2E)-Octadecenoyl-[acp]. (3R)-3-Hydroxyoctadecanoyl-[acyl-carrier protein] <=> (2E)-Octadecenoyl-[acp] + H2O (R07764, EC 2.3.1.-, 4.2.1.-). Catalysed by 3-hydroxyacyl-[acyl-carrier-protein] dehydratase: fabZ.
  (2E)-Octadecenoyl-[acp] => Octadecanoyl-[acyl-carrier protein]. (2E)-Octadecenoyl-[acp] + NADH + H+ <=> Octadecanoyl-[acyl-carrier protein] + NAD+ (R07765, EC 1.3.1.9). Catalysed by enoyl-[acyl-carrier protein] reductase I: B1NLA3E_04880.
  Links Octadecanoyl-[acyl-carrier protein] and Oleoyl-[acyl-carrier protein]. Octadecanoyl-[acyl-carrier protein] + 2 Reduced ferredoxin + Oxygen + 2 H+ <=> Oleoyl-[acyl-carrier protein] + 2 Oxidized ferredoxin + 2 H2O (R03370, EC 1.14.19.2). Catalysed by acyl-[acyl-carrier protein] desaturase: B1NLA3E_11075.

Modules complete in this genome:
  beta-Oxidation, acyl-CoA synthesis (M00086)
  Fatty acid biosynthesis, initiation (M00082)
  Fatty acid biosynthesis, elongation (M00083)
